One subsystem of E. coli iJR904 (bioasp/meneco-pp), a genome-scale metabolic model of an organism or community that the file does not name: 10 reactions.
The model file names no subsystems; reactions are grouped by the subsystem or pathway that their identifiers have in BiGG, VMH, KEGG or MetaCyc, so a group may be only a fragment of its pathway.

1. Enolase, EC 4.2.1.11
   D-Glycerate 2-phosphate <=> Phosphoenolpyruvate + H2O  (cytosol)

2. Fructose-bisphosphate aldolase, EC 4.1.2.13
   D-Fructose 1,6-bisphosphate <=> Glyceraldehyde 3-phosphate + Dihydroxyacetone phosphate  (cytosol)

3. Fructose-bisphosphatase, EC 3.1.3.11
   D-Fructose 1,6-bisphosphate + H2O => Phosphate + D-Fructose 6-phosphate  (cytosol)

4. Glucose-1-phosphatase, EC 3.1.3.10
   D-Glucose 1-phosphate + H2O => Phosphate + glc-D  (cytosol)

5. Hexokinase (D-glucose:ATP), EC 2.7.1.1, 2.7.1.2
   ATP C10H12N5O13P3 + glc-D => ADP C10H12N5O10P2 + H+ + D-Glucose 6-phosphate  (cytosol)

6. Glycogen synthase (ADPGlc), EC 2.4.1.21
   ADPglucose C16H23N5O15P2 => Glycogen C6H10O5 + ADP C10H12N5O10P2 + H+  (cytosol)

7. Pyruvate dehydrogenase, EC 1.2.1, 1.2.1.51, 1.2.4.1
   CoA + NAD+ + Pyruvate => CO2 + Acetyl-CoA + NADH  (cytosol)

8. Phosphoglycerate mutase, EC 5.4.2.1, 5.4.2.11, 5.4.2.12
   D-Glycerate 2-phosphate <=> 3-Phospho-D-glycerate  (cytosol)

9. Phosphoglycerate kinase, EC 2.7.2.3
   3-Phospho-D-glycerate + ATP C10H12N5O13P3 <=> ADP C10H12N5O10P2 + 3-Phospho-D-glyceroyl phosphate  (cytosol)

10. Phosphoenolpyruvate synthase, EC 2.7.9.2
   ATP C10H12N5O13P3 + H2O + Pyruvate => Phosphoenolpyruvate + 2 H+ + Phosphate + AMP C10H12N5O7P  (cytosol)

Subsystem: Glycolysis / Gluconeogenesis